GCF_001718695.1 (allons42/eBiota): Glycerolipid metabolism
Organism: an organism or community that the file does not name
3 reactions and 5 genes.
The model file names no subsystems; reactions are grouped by the subsystem or pathway that their identifiers have in BiGG, VMH, KEGG or MetaCyc, so a group may be only a fragment of its pathway.

1. Alcohol dehydrogenase  glycerol  NADP (ALCD19y), EC 1.1.1.72
   D-Glyceraldehyde + H+ + NADPH => Glycerol + NADP+  (cytosol)
   Genes: WP_069239735.1

2. Dihydroxyacetone kinase (DHAK), EC 2.7.1.29
   ATP + Dihydroxyacetone => ADP + Dihydroxyacetone phosphate + H+  (cytosol)
   Genes: WP_069239694.1 or WP_196222078.1

3. D-Glyceraldehyde dehydrogenase (GLYALDDr), EC 1.2.1.3
   D-Glyceraldehyde + H2O + NAD+ => (R)-Glycerate + 2 H+ + NADH  (cytosol)
   Genes: WP_060234705.1 or WP_069239638.1

Genes: WP_069239735.1, WP_069239694.1, WP_196222078.1, WP_060234705.1, WP_069239638.1